Lactobacillus equicursoris DSM 19284 = JCM 14600 = CIP 110162 (Tjmoutinho/Lactobacillus): Retinol metabolism
Organism: Lactobacillus equicursoris DSM 19284 = JCM 14600 = CIP 110162
4 reactions and 4 genes.
The model file names no subsystems; reactions are grouped by the subsystem or pathway that their identifiers have in BiGG, VMH, KEGG or MetaCyc, so a group may be only a fragment of its pathway.

1. Palmitoyl-CoA:retinol O-acyltransferase (rxn01701_c), EC 2.3.1.76
   Palmitoyl-CoA + Retinol ⇌ CoA + Retinol palmitate  (cytosol)
   Genes: 1293597_._4_._peg_._71

2. Acyl-CoA:retinol O-acyltransferase (rxn06160_c), EC 2.3.1.76
   Retinol + Acyl-CoA ⇌ CoA + H+ + Retinyl ester  (cytosol)
   Genes: 1293597_._4_._peg_._71

3. Retinol:NAD+ oxidoreductase (rxn01530_c), EC 1.1.1.1, 1.1.1.105
   NAD + Retinol ⇌ NADH + H+ + Retinal  (cytosol)
   Genes: 1293597_._4_._peg_._1556 or 1293597_._4_._peg_._1883 or 1293597_._4_._peg_._597

4. Palmitoyl-CoA:retinol O-acyltransferase (rxn11892_c), EC 2.3.1.76
   Palmitoyl-CoA + 11-cis-Retinol ⇌ CoA + 11-cis-Retinyl palmitate  (cytosol)
   Genes: 1293597_._4_._peg_._71

Genes: 1293597_._4_._peg_._71, 1293597_._4_._peg_._1556, 1293597_._4_._peg_._1883, 1293597_._4_._peg_._597